Biosynthesis of amino acids - Nibricoccus aquaticus HZ-65
KEGG pathway vbh01230
Organism: Nibricoccus aquaticus HZ-65 (Prokaryotes > Bacteria > Verrucomicrobiota > Nibricoccus)
Derived from the reference map by orthology, which does not show that the pathway is active here.
Class: Pathway map

[Valine/isoleucine biosynthesis, pyruvate => valine / 2-oxobutanoate => isoleucine (module M00019, complete in this genome)]
Step 1: Pyruvate => (S)-2-Acetolactate. (S)-2-Acetolactate + CO2 <=> 2 Pyruvate (R00226, EC 2.2.1.6). Catalysed by acetolactate synthase I/II/III large subunit: ilvB (CMV30_14325); acetolactate synthase I/III small subunit: CMV30_00545, CMV30_09765.
Step 2: (S)-2-Acetolactate <=> 3-Hydroxy-3-methyl-2-oxobutanoic acid (R05071, EC 1.1.1.86). Catalysed by ketol-acid reductoisomerase: CMV30_00540.
Step 3: 3-Hydroxy-3-methyl-2-oxobutanoic acid => (R)-2,3-Dihydroxy-3-methylbutanoate. (R)-2,3-Dihydroxy-3-methylbutanoate + NADP+ <=> 3-Hydroxy-3-methyl-2-oxobutanoic acid + NADPH + H+ (R04440, EC 1.1.1.86). Catalysed by ketol-acid reductoisomerase: CMV30_00540.
* Alternative to steps 2-3: (S)-2-Acetolactate => (R)-2,3-Dihydroxy-3-methylbutanoate. (R)-2,3-Dihydroxy-3-methylbutanoate + NADP+ <=> (S)-2-Acetolactate + NADPH + H+ (R04439, EC 1.1.1.86). Catalysed by ketol-acid reductoisomerase: CMV30_00540.
Step 4: (R)-2,3-Dihydroxy-3-methylbutanoate => 3-Methyl-2-oxobutanoic acid. (R)-2,3-Dihydroxy-3-methylbutanoate <=> 3-Methyl-2-oxobutanoic acid + H2O (R04441, EC 4.2.1.9). Catalysed by dihydroxy-acid dehydratase: ilvD (CMV30_01830).
Step 5: 3-Methyl-2-oxobutanoic acid <=> L-Valine. L-Valine + 2-Oxoglutarate <=> 3-Methyl-2-oxobutanoic acid + L-Glutamate (R01214, EC 2.6.1.42). Catalysed by branched-chain amino acid aminotransferase: ilvE (CMV30_16000).
Step 6: New starting compound: 2-Oxobutanoate => (S)-2-Aceto-2-hydroxybutanoate. Pyruvate + 2-Oxobutanoate <=> (S)-2-Aceto-2-hydroxybutanoate + CO2 (R08648, EC 2.2.1.6). Catalysed by acetolactate synthase I/II/III large subunit: ilvB; acetolactate synthase I/III small subunit: CMV30_00545, CMV30_09765.
Step 7: (S)-2-Aceto-2-hydroxybutanoate <=> (R)-3-Hydroxy-3-methyl-2-oxopentanoate (R05069, EC 1.1.1.86). Catalysed by ketol-acid reductoisomerase: CMV30_00540.
Step 8: (R)-3-Hydroxy-3-methyl-2-oxopentanoate => (R)-2,3-Dihydroxy-3-methylpentanoate. (R)-2,3-Dihydroxy-3-methylpentanoate + NADP+ <=> (R)-3-Hydroxy-3-methyl-2-oxopentanoate + NADPH + H+ (R05068, EC 1.1.1.86). Catalysed by ketol-acid reductoisomerase: CMV30_00540.
Step 9: (R)-2,3-Dihydroxy-3-methylpentanoate => (S)-3-Methyl-2-oxopentanoic acid. (R)-2,3-Dihydroxy-3-methylpentanoate <=> (S)-3-Methyl-2-oxopentanoic acid + H2O (R05070, EC 4.2.1.9). Catalysed by dihydroxy-acid dehydratase: ilvD.
Step 10: (S)-3-Methyl-2-oxopentanoic acid <=> L-Isoleucine. L-Isoleucine + 2-Oxoglutarate <=> (S)-3-Methyl-2-oxopentanoic acid + L-Glutamate (R02199, EC 2.6.1.42). Catalysed by branched-chain amino acid aminotransferase: ilvE.

[Methionine biosynthesis, aspartate => homoserine => methionine (module M00017, complete in this genome)]
Step 1: L-Aspartate => 4-Phospho-L-aspartate. ATP + L-Aspartate <=> ADP + 4-Phospho-L-aspartate (R00480, EC 2.7.2.4). Catalysed by aspartate kinase: CMV30_17740.
Step 2: 4-Phospho-L-aspartate => L-Aspartate 4-semialdehyde. L-Aspartate 4-semialdehyde + Orthophosphate + NADP+ <=> 4-Phospho-L-aspartate + NADPH + H+ (R02291, EC 1.2.1.11). Catalysed by aspartate-semialdehyde dehydrogenase: CMV30_00555.
Step 3: L-Aspartate 4-semialdehyde => L-Homoserine. L-Homoserine + NAD+ <=> L-Aspartate 4-semialdehyde + NADH + H+ (R01773, EC 1.1.1.3). Catalysed by homoserine dehydrogenase: CMV30_17735. Alternatively: L-Homoserine + NADP+ <=> L-Aspartate 4-semialdehyde + NADPH + H+ (R01775, EC 1.1.1.3). Catalysed by homoserine dehydrogenase: CMV30_17735.
Step 4: L-Homoserine => O-Succinyl-L-homoserine. Succinyl-CoA + L-Homoserine <=> CoA + O-Succinyl-L-homoserine (R01777, EC 2.3.1.46). Catalysed by homoserine O-acetyltransferase/O-succinyltransferase: CMV30_07335.
Step 5: O-Succinyl-L-homoserine => L-Cystathionine. O-Succinyl-L-homoserine + L-Cysteine <=> L-Cystathionine + Succinate (R03260, EC 2.5.1.48). Catalysed by cystathionine gamma-synthase: CMV30_06355.
Step 6: From the product of step 3: L-Homoserine => O-Phospho-L-homoserine. ATP + L-Homoserine <=> ADP + O-Phospho-L-homoserine (R01771, EC 2.7.1.39). Catalysed by homoserine kinase: thrB (CMV30_15750).
Step 7: O-Phospho-L-homoserine => L-Cystathionine. Reaction R13363. No gene is listed for this step.
Step 8: L-Cystathionine => L-Homocysteine. L-Cystathionine + H2O <=> L-Homocysteine + Ammonia + Pyruvate (R01286, EC 4.4.1.13). Catalysed by cysteine-S-conjugate beta-lyase: CMV30_07855.
Step 9: L-Homocysteine => L-Methionine. 5-Methyltetrahydrofolate + L-Homocysteine <=> Tetrahydrofolate + L-Methionine (R00946, EC 2.1.1.13). Catalysed by 5-methyltetrahydrofolate--homocysteine methyltransferase: metH (CMV30_04215), CMV30_04230. Alternatively: 5-Methyltetrahydropteroyltri-L-glutamate + L-Homocysteine <=> Tetrahydropteroyltri-L-glutamate + L-Methionine (R04405, EC 2.1.1.14). Catalysed by 5-methyltetrahydropteroyltriglutamate--homocysteine methyltransferase: CMV30_04885.

[Lysine biosynthesis, DAP aminotransferase pathway, aspartate => lysine (module M00527, complete in this genome)]
Step 1: L-Aspartate => 4-Phospho-L-aspartate. Reaction R00480 (CMV30_17740), as in step 1 of module M00017.
Step 2: 4-Phospho-L-aspartate => L-Aspartate 4-semialdehyde. Reaction R02291 (CMV30_00555), as in step 2 of module M00017.
Step 3: L-Aspartate 4-semialdehyde => (2S,4S)-4-Hydroxy-2,3,4,5-tetrahydrodipicolinate. L-Aspartate 4-semialdehyde + Pyruvate <=> (2S,4S)-4-Hydroxy-2,3,4,5-tetrahydrodipicolinate + H2O (R10147, EC 4.3.3.7). Catalysed by 4-hydroxy-tetrahydrodipicolinate synthase: CMV30_05025, CMV30_16630.
Step 4: (2S,4S)-4-Hydroxy-2,3,4,5-tetrahydrodipicolinate => 2,3,4,5-Tetrahydrodipicolinate. 2,3,4,5-Tetrahydrodipicolinate + NAD+ + H2O <=> (2S,4S)-4-Hydroxy-2,3,4,5-tetrahydrodipicolinate + NADH + H+ (R04198, EC 1.17.1.8). Catalysed by 4-hydroxy-tetrahydrodipicolinate reductase: CMV30_16625. Alternatively: 2,3,4,5-Tetrahydrodipicolinate + NADP+ + H2O <=> (2S,4S)-4-Hydroxy-2,3,4,5-tetrahydrodipicolinate + NADPH + H+ (R04199, EC 1.17.1.8). Catalysed by 4-hydroxy-tetrahydrodipicolinate reductase: CMV30_16625.
Step 5: 2,3,4,5-Tetrahydrodipicolinate => LL-2,6-Diaminoheptanedioate. LL-2,6-Diaminoheptanedioate + 2-Oxoglutarate <=> 2,3,4,5-Tetrahydrodipicolinate + L-Glutamate + H2O (R07613, EC 2.6.1.83). Catalysed by LL-diaminopimelate aminotransferase: CMV30_10815.
Step 6: LL-2,6-Diaminoheptanedioate <=> meso-2,6-Diaminoheptanedioate (R02735, EC 5.1.1.7). Catalysed by diaminopimelate epimerase: CMV30_02295.
Step 7: meso-2,6-Diaminoheptanedioate => L-Lysine. meso-2,6-Diaminoheptanedioate <=> L-Lysine + CO2 (R00451, EC 4.1.1.20). Catalysed by diaminopimelate decarboxylase: lysA (CMV30_06305).

[Tryptophan biosynthesis, chorismate => tryptophan (module M00023, complete in this genome)]
Step 1: Chorismate => Anthranilate. Chorismate + Ammonia <=> Anthranilate + Pyruvate + H2O (R00985, EC 4.1.3.27). Catalysed by anthranilate synthase component I: trpE (CMV30_01630); anthranilate synthase component II: CMV30_07500. Alternatively: Chorismate + L-Glutamine <=> Anthranilate + Pyruvate + L-Glutamate (R00986, EC 4.1.3.27). Catalysed by anthranilate synthase component I: trpE; anthranilate synthase component II: CMV30_07500.
Step 2: Anthranilate => N-(5-Phospho-D-ribosyl)anthranilate. N-(5-Phospho-D-ribosyl)anthranilate + Diphosphate <=> Anthranilate + 5-Phospho-alpha-D-ribose 1-diphosphate (R01073, EC 2.4.2.18). Catalysed by anthranilate phosphoribosyltransferase: trpD (CMV30_02430).
Step 3: N-(5-Phospho-D-ribosyl)anthranilate <=> 1-(2-Carboxyphenylamino)-1-deoxy-D-ribulose 5-phosphate (R03509, EC 5.3.1.24). Catalysed by phosphoribosylanthranilate isomerase: CMV30_00515.
Step 4: 1-(2-Carboxyphenylamino)-1-deoxy-D-ribulose 5-phosphate => Indoleglycerol phosphate. 1-(2-Carboxyphenylamino)-1-deoxy-D-ribulose 5-phosphate <=> Indoleglycerol phosphate + CO2 + H2O (R03508, EC 4.1.1.48). Catalysed by indole-3-glycerol phosphate synthase: CMV30_16735.
Step 5: Indoleglycerol phosphate => L-Tryptophan. L-Serine + Indoleglycerol phosphate <=> L-Tryptophan + D-Glyceraldehyde 3-phosphate + H2O (R02722, EC 4.2.1.20). Catalysed by tryptophan synthase alpha chain: CMV30_04185; tryptophan synthase beta chain: trpB (CMV30_14375).

[Ornithine biosynthesis, glutamate => ornithine (module M00028, complete in this genome)]
Step 1: L-Glutamate => N-Acetyl-L-glutamate. Acetyl-CoA + L-Glutamate <=> CoA + N-Acetyl-L-glutamate (R00259, EC 2.3.1.1). Catalysed by glutamate N-acetyltransferase / amino-acid N-acetyltransferase: CMV30_08840; amino-acid N-acetyltransferase: argA (CMV30_02820).
Step 2: N-Acetyl-L-glutamate => N-Acetyl-L-glutamate 5-phosphate. ATP + N-Acetyl-L-glutamate <=> ADP + N-Acetyl-L-glutamate 5-phosphate (R02649, EC 2.7.2.8). Catalysed by acetylglutamate kinase: argB (CMV30_08845).
Step 3: N-Acetyl-L-glutamate 5-phosphate => N-Acetyl-L-glutamate 5-semialdehyde. N-Acetyl-L-glutamate 5-semialdehyde + Orthophosphate + NADP+ <=> N-Acetyl-L-glutamate 5-phosphate + NADPH + H+ (R03443, EC 1.2.1.38). Catalysed by N-acetyl-gamma-glutamyl-phosphate reductase: CMV30_08835.
Step 4: N-Acetyl-L-glutamate 5-semialdehyde => N-Acetylornithine. N-Acetylornithine + 2-Oxoglutarate <=> N-Acetyl-L-glutamate 5-semialdehyde + L-Glutamate (R02283, EC 2.6.1.11). Catalysed by acetylornithine/N-succinyldiaminopimelate aminotransferase: CMV30_08850.
Step 5: N-Acetylornithine => L-Ornithine. N-Acetylornithine + H2O <=> Acetate + L-Ornithine (R00669, EC 3.5.1.16). Catalysed by acetylornithine deacetylase: CMV30_12025. Alternatively: N-Acetylornithine + L-Glutamate <=> L-Ornithine + N-Acetyl-L-glutamate (R02282, EC 2.3.1.35). Catalysed by glutamate N-acetyltransferase / amino-acid N-acetyltransferase: CMV30_08840.

[Glycolysis, core module involving three-carbon compounds (module M00002, complete in this genome)]
Step 1: Glycerone phosphate <=> D-Glyceraldehyde 3-phosphate. D-Glyceraldehyde 3-phosphate <=> Glycerone phosphate (R01015, EC 5.3.1.1). Catalysed by triosephosphate isomerase (TIM): CMV30_05110.
Step 2: D-Glyceraldehyde 3-phosphate <=> 3-Phospho-D-glyceroyl phosphate. D-Glyceraldehyde 3-phosphate + Orthophosphate + NAD+ <=> 3-Phospho-D-glyceroyl phosphate + NADH + H+ (R01061, EC 1.2.1.12). Catalysed by glyceraldehyde 3-phosphate dehydrogenase (phosphorylating): gap (CMV30_05120).
Step 3: 3-Phospho-D-glyceroyl phosphate <=> 3-Phospho-D-glycerate. ATP + 3-Phospho-D-glycerate <=> ADP + 3-Phospho-D-glyceroyl phosphate (R01512, EC 2.7.2.3). Catalysed by phosphoglycerate kinase: pgk (CMV30_05115).
Step 4: 3-Phospho-D-glycerate <=> 2-Phospho-D-glycerate. 2-Phospho-D-glycerate <=> 3-Phospho-D-glycerate (R01518, EC 5.4.2.12). Catalysed by 2,3-bisphosphoglycerate-independent phosphoglycerate mutase: CMV30_15450.
Step 5: 2-Phospho-D-glycerate <=> Phosphoenolpyruvate. 2-Phospho-D-glycerate <=> Phosphoenolpyruvate + H2O (R00658, EC 4.2.1.11). Catalysed by enolase 1/2/3: CMV30_17020.
Step 6: Phosphoenolpyruvate => Pyruvate. ATP + Pyruvate <=> ADP + Phosphoenolpyruvate (R00200, EC 2.7.1.40). Catalysed by pyruvate kinase: pyk (CMV30_10495).

[Pentose phosphate pathway, non-oxidative phase, fructose-6P => ribose-5P (module M00007, complete in this genome)]
Step 1: D-Fructose 6-phosphate + D-Glyceraldehyde 3-phosphate <=> D-Erythrose 4-phosphate + D-Xylulose 5-phosphate (R01067, EC 2.2.1.1). Catalysed by transketolase: CMV30_04820, CMV30_04825, tkt (CMV30_14860).
Step 2: D-Erythrose 4-phosphate + D-Fructose 6-phosphate <=> Sedoheptulose 7-phosphate + D-Glyceraldehyde 3-phosphate. Sedoheptulose 7-phosphate + D-Glyceraldehyde 3-phosphate <=> D-Erythrose 4-phosphate + D-Fructose 6-phosphate (R08575, EC 2.2.1.2). Catalysed by transaldolase: tal (CMV30_08805).
Step 3: Sedoheptulose 7-phosphate + D-Glyceraldehyde 3-phosphate <=> D-Ribose 5-phosphate + D-Xylulose 5-phosphate (R01641, EC 2.2.1.1). Catalysed by transketolase: CMV30_04820, CMV30_04825, tkt.
Step 4: D-Xylulose 5-phosphate <=> D-Ribulose 5-phosphate. D-Ribulose 5-phosphate <=> D-Xylulose 5-phosphate (R01529, EC 5.1.3.1). Catalysed by ribulose-phosphate 3-epimerase: rpe (CMV30_02465), CMV30_12625.
Step 5: D-Ribulose 5-phosphate <=> D-Ribose 5-phosphate. D-Ribose 5-phosphate <=> D-Ribulose 5-phosphate (R01056, EC 5.3.1.6). Catalysed by ribose 5-phosphate isomerase B: rpiB (CMV30_01545).

[Citrate cycle, first carbon oxidation, oxaloacetate => 2-oxoglutarate (module M00010, complete in this genome)]
Step 1: Oxaloacetate + Acetyl-CoA => Citrate. Citrate + CoA <=> Acetyl-CoA + H2O + Oxaloacetate (R00351, EC 2.3.3.1). Catalysed by citrate synthase: gltA (CMV30_07650).
Step 2: Citrate => Isocitrate. Citrate <=> cis-Aconitate + H2O (R01325, EC 4.2.1.3). Catalysed by aconitate hydratase: acnA (CMV30_03475). Then: Isocitrate <=> cis-Aconitate + H2O (R01900, EC 4.2.1.3). Catalysed by aconitate hydratase: acnA. Alternatively: Citrate <=> Isocitrate (R01324, EC 4.2.1.3). Catalysed by aconitate hydratase: acnA.
Step 3: Isocitrate => 2-Oxoglutarate. Isocitrate + NADP+ <=> Oxalosuccinate + NADPH + H+ (R01899, EC 1.1.1.42). Catalysed by isocitrate dehydrogenase: CMV30_17490. Then: Oxalosuccinate <=> 2-Oxoglutarate + CO2 (R00268, EC 1.1.1.42). Catalysed by isocitrate dehydrogenase: CMV30_17490. Alternatively: Isocitrate + NADP+ <=> 2-Oxoglutarate + CO2 + NADPH + H+ (R00267, EC 1.1.1.42). Catalysed by isocitrate dehydrogenase: CMV30_17490.

[Proline biosynthesis, glutamate => proline (module M00015, complete in this genome)]
Step 1: L-Glutamate => L-Glutamyl 5-phosphate. ATP + L-Glutamate <=> ADP + L-Glutamyl 5-phosphate (R00239, EC 2.7.2.11). Catalysed by glutamate 5-kinase: proB (CMV30_13390).
Step 2: L-Glutamyl 5-phosphate => L-Glutamate 5-semialdehyde. L-Glutamate 5-semialdehyde + Orthophosphate + NADP+ <=> L-Glutamyl 5-phosphate + NADPH + H+ (R03313, EC 1.2.1.41). Catalysed by glutamate-5-semialdehyde dehydrogenase: CMV30_04680.
Step 3: L-Glutamate 5-semialdehyde => (S)-1-Pyrroline-5-carboxylate. L-Glutamate 5-semialdehyde <=> (S)-1-Pyrroline-5-carboxylate + H2O (R03314). Non-enzymatic.
Step 4: (S)-1-Pyrroline-5-carboxylate => L-Proline. L-Proline + NADP+ <=> (S)-1-Pyrroline-5-carboxylate + NADPH + H+ (R01251, EC 1.5.1.2). Catalysed by pyrroline-5-carboxylate reductase: CMV30_16355.

[Arginine biosynthesis, ornithine => arginine (module M00844, complete in this genome)]
Step 1: Carbamoyl phosphate + L-Ornithine => L-Citrulline. Carbamoyl phosphate + L-Ornithine <=> Orthophosphate + L-Citrulline (R01398, EC 2.1.3.3). Catalysed by ornithine carbamoyltransferase: argF (CMV30_08865).
Step 2: L-Citrulline + L-Aspartate => N-(L-Arginino)succinate. ATP + L-Citrulline + L-Aspartate <=> AMP + Diphosphate + N-(L-Arginino)succinate (R01954, EC 6.3.4.5). Catalysed by argininosuccinate synthase: CMV30_08870.
Step 3: N-(L-Arginino)succinate => L-Arginine + Fumarate. N-(L-Arginino)succinate <=> Fumarate + L-Arginine (R01086, EC 4.3.2.1). Catalysed by argininosuccinate lyase: argH (CMV30_03320).

[Cysteine biosynthesis, serine => cysteine (module M00021, complete in this genome)]
Step 1: L-Serine => O-Acetyl-L-serine. L-Serine + Acetyl-CoA <=> O-Acetyl-L-serine + CoA (R00586, EC 2.3.1.30). Catalysed by serine O-acetyltransferase: CMV30_02160.
Step 2: O-Acetyl-L-serine + Hydrogen sulfide => L-Cysteine. O-Acetyl-L-serine + Hydrogen sulfide <=> L-Cysteine + Acetate (R00897, EC 2.5.1.47). Catalysed by cysteine synthase: cysK (CMV30_01730), cysK (CMV30_15195).

[Lysine biosynthesis, succinyl-DAP pathway, aspartate => lysine (module M00016, partly present)]
Step 1: L-Aspartate => 4-Phospho-L-aspartate. Reaction R00480 (CMV30_17740), as in step 1 of module M00017.
Step 2: 4-Phospho-L-aspartate => L-Aspartate 4-semialdehyde. Reaction R02291 (CMV30_00555), as in step 2 of module M00017.
Step 3: L-Aspartate 4-semialdehyde => (2S,4S)-4-Hydroxy-2,3,4,5-tetrahydrodipicolinate. Reaction R10147 (CMV30_05025, CMV30_16630), as in step 3 of module M00527.
Step 4: (2S,4S)-4-Hydroxy-2,3,4,5-tetrahydrodipicolinate => 2,3,4,5-Tetrahydrodipicolinate. Reaction R04198 (CMV30_16625), as in step 4 of module M00527. Alternatively: Reaction R04199 (CMV30_16625), as in step 4 of module M00527.
Step 5: 2,3,4,5-Tetrahydrodipicolinate => N-Succinyl-2-L-amino-6-oxoheptanedioate. Reaction R04365. No gene is listed for this step.
Step 6: N-Succinyl-2-L-amino-6-oxoheptanedioate => N-Succinyl-LL-2,6-diaminoheptanedioate. N-Succinyl-LL-2,6-diaminoheptanedioate + 2-Oxoglutarate <=> N-Succinyl-2-L-amino-6-oxoheptanedioate + L-Glutamate (R04475, EC 2.6.1.17). Catalysed by acetylornithine/N-succinyldiaminopimelate aminotransferase: CMV30_08850.
Step 7: N-Succinyl-LL-2,6-diaminoheptanedioate => LL-2,6-Diaminoheptanedioate. N-Succinyl-LL-2,6-diaminoheptanedioate + H2O <=> Succinate + LL-2,6-Diaminoheptanedioate (R02734, EC 3.5.1.18). Catalysed by succinyl-diaminopimelate desuccinylase: CMV30_07160.
Step 8: LL-2,6-Diaminoheptanedioate => meso-2,6-Diaminoheptanedioate. Reaction R02735 (CMV30_02295), as in step 6 of module M00527.
Step 9: meso-2,6-Diaminoheptanedioate => L-Lysine. Reaction R00451 (lysA), as in step 7 of module M00527.

[Histidine biosynthesis, PRPP => histidine (module M00026, partly present)]
Step 1: 5-Phospho-alpha-D-ribose 1-diphosphate => 1-(5-Phospho-D-ribosyl)-ATP. 1-(5-Phospho-D-ribosyl)-ATP + Diphosphate <=> ATP + 5-Phospho-alpha-D-ribose 1-diphosphate (R01071, EC 2.4.2.17). Catalysed by ATP phosphoribosyltransferase: CMV30_00055.
Step 2: 1-(5-Phospho-D-ribosyl)-ATP => Phosphoribosyl-AMP. Reaction R04035. No gene is listed for this step.
Step 3: Phosphoribosyl-AMP => 5-(5-Phospho-D-ribosylaminoformimino)-1-(5-phosphoribosyl)-imidazole-4-carboxamide. Phosphoribosyl-AMP + H2O <=> 5-(5-Phospho-D-ribosylaminoformimino)-1-(5-phosphoribosyl)-imidazole-4-carboxamide (R04037, EC 3.5.4.19). Catalysed by phosphoribosyl-AMP cyclohydrolase: CMV30_12345.
Step 4: 5-(5-Phospho-D-ribosylaminoformimino)-1-(5-phosphoribosyl)-imidazole-4-carboxamide <=> N-(5'-Phospho-D-1'-ribulosylformimino)-5-amino-1-(5''-phospho-D-ribosyl)-4-imidazolecarboxamide (R04640, EC 5.3.1.16). Catalysed by phosphoribosylformimino-5-aminoimidazole carboxamide ribotide isomerase: hisA (CMV30_01155).
Step 5: N-(5'-Phospho-D-1'-ribulosylformimino)-5-amino-1-(5''-phospho-D-ribosyl)-4-imidazolecarboxamide => D-erythro-1-(Imidazol-4-yl)glycerol 3-phosphate. N-(5'-Phospho-D-1'-ribulosylformimino)-5-amino-1-(5''-phospho-D-ribosyl)-4-imidazolecarboxamide + L-Glutamine <=> D-erythro-1-(Imidazol-4-yl)glycerol 3-phosphate + 1-(5'-Phosphoribosyl)-5-amino-4-imidazolecarboxamide + L-Glutamate (R04558, EC 4.3.2.10). Catalysed by imidazole glycerol-phosphate synthase subunit HisF: CMV30_01115; imidazole glycerol-phosphate synthase subunit HisH: CMV30_07655.
Step 6: D-erythro-1-(Imidazol-4-yl)glycerol 3-phosphate => 3-(Imidazol-4-yl)-2-oxopropyl phosphate. D-erythro-1-(Imidazol-4-yl)glycerol 3-phosphate <=> 3-(Imidazol-4-yl)-2-oxopropyl phosphate + H2O (R03457, EC 4.2.1.19). Catalysed by imidazoleglycerol-phosphate dehydratase: CMV30_07665.
Step 7: 3-(Imidazol-4-yl)-2-oxopropyl phosphate => L-Histidinol phosphate. L-Histidinol phosphate + 2-Oxoglutarate <=> 3-(Imidazol-4-yl)-2-oxopropyl phosphate + L-Glutamate (R03243, EC 2.6.1.9). Catalysed by histidinol-phosphate aminotransferase: hisC (CMV30_07670), CMV30_10795.
Step 8: L-Histidinol phosphate => L-Histidinol. L-Histidinol phosphate + H2O <=> L-Histidinol + Orthophosphate (R03013, EC 3.1.3.15). Catalysed by histidinol-phosphatase: hisN (CMV30_12230).
Step 9: L-Histidinol => L-Histidinal. L-Histidinol + NAD+ <=> L-Histidinal + NADH + H+ (R03012, EC 1.1.1.23). Catalysed by histidinol dehydrogenase: hisD (CMV30_07675).
Step 10: L-Histidinal => L-Histidine. L-Histidinal + H2O + NAD+ <=> L-Histidine + NADH + H+ (R01163, EC 1.1.1.23). Catalysed by histidinol dehydrogenase: hisD.

[Shikimate pathway, phosphoenolpyruvate + erythrose-4P => chorismate (module M00022, partly present)]
Step 1: Phosphoenolpyruvate + D-Erythrose 4-phosphate => 2-Dehydro-3-deoxy-D-arabino-heptonate 7-phosphate. Phosphoenolpyruvate + D-Erythrose 4-phosphate + H2O <=> 2-Dehydro-3-deoxy-D-arabino-heptonate 7-phosphate + Orthophosphate (R01826, EC 2.5.1.54). Catalysed by 3-deoxy-7-phosphoheptulonate synthase: CMV30_10355.
Step 2: 2-Dehydro-3-deoxy-D-arabino-heptonate 7-phosphate => 3-Dehydroquinate. 2-Dehydro-3-deoxy-D-arabino-heptonate 7-phosphate <=> 3-Dehydroquinate + Orthophosphate (R03083, EC 4.2.3.4). Catalysed by 3-dehydroquinate synthase: aroB (CMV30_13135).
Step 3: 3-Dehydroquinate => 3-Dehydroshikimate. 3-Dehydroquinate <=> 3-Dehydroshikimate + H2O (R03084, EC 4.2.1.10). Catalysed by 3-dehydroquinate dehydratase II: aroQ (CMV30_03105).
Step 4: 3-Dehydroshikimate => Shikimate. Reaction R02413. No gene is listed for this step.
Step 5: Shikimate => Shikimate 3-phosphate. ATP + Shikimate <=> ADP + Shikimate 3-phosphate (R02412, EC 2.7.1.71). Catalysed by shikimate kinase: CMV30_13605.
Step 6: Shikimate 3-phosphate => 5-O-(1-Carboxyvinyl)-3-phosphoshikimate. Phosphoenolpyruvate + Shikimate 3-phosphate <=> Orthophosphate + 5-O-(1-Carboxyvinyl)-3-phosphoshikimate (R03460, EC 2.5.1.19). Catalysed by 3-phosphoshikimate 1-carboxyvinyltransferase: aroA (CMV30_03165).
Step 7: 5-O-(1-Carboxyvinyl)-3-phosphoshikimate => Chorismate. 5-O-(1-Carboxyvinyl)-3-phosphoshikimate <=> Chorismate + Orthophosphate (R01714, EC 4.2.3.5). Catalysed by chorismate synthase: CMV30_11790.

[Isoleucine biosynthesis, pyruvate => 2-oxobutanoate (module M00535, partly present)]
Step 1: Pyruvate => (R)-2-Methylmalate. Reaction R07399. No gene is listed for this step.
Step 2: (R)-2-Methylmalate => 2-Methylmaleate. (R)-2-Methylmalate <=> 2-Methylmaleate + H2O (R03896, EC 4.2.1.35). Catalysed by 3-isopropylmalate/(R)-2-methylmalate dehydratase large subunit: leuC (CMV30_02170); 3-isopropylmalate/(R)-2-methylmalate dehydratase small subunit: leuD (CMV30_02165).
Step 3: 2-Methylmaleate => D-erythro-3-Methylmalate. 2-Methylmaleate + H2O <=> D-erythro-3-Methylmalate (R03898, EC 4.2.1.35). Catalysed by 3-isopropylmalate/(R)-2-methylmalate dehydratase large subunit: leuC; 3-isopropylmalate/(R)-2-methylmalate dehydratase small subunit: leuD.
Step 4: D-erythro-3-Methylmalate => 2-Oxobutanoate. 2-Oxobutanoate + CO2 + NADH + H+ <=> D-erythro-3-Methylmalate + NAD+ (R00994, EC 1.1.1.85). Catalysed by 3-isopropylmalate dehydrogenase: leuB (CMV30_01465).

[Serine biosynthesis, glycerate-3P => serine (module M00020, partly present)]
Step 1: 3-Phospho-D-glycerate <=> 3-Phosphonooxypyruvate. 3-Phospho-D-glycerate + NAD+ <=> 3-Phosphonooxypyruvate + NADH + H+ (R01513, EC 1.1.1.95). Catalysed by D-3-phosphoglycerate dehydrogenase / 2-oxoglutarate reductase: CMV30_15820, CMV30_16035.
Step 2: 3-Phosphonooxypyruvate <=> O-Phospho-L-serine. Reaction R04173. No gene is listed for this step.
Step 3: O-Phospho-L-serine => L-Serine. O-Phospho-L-serine + H2O <=> L-Serine + Orthophosphate (R00582, EC 3.1.3.3). Catalysed by phosphoserine phosphatase: CMV30_18930.

[Formaldehyde assimilation, ribulose monophosphate pathway (module M00345, partly present)]
Step 1: D-Ribulose 5-phosphate + Formaldehyde <=> D-arabino-Hex-3-ulose 6-phosphate. Reaction R05338. No gene is listed for this step.
Step 2: D-arabino-Hex-3-ulose 6-phosphate <=> D-Fructose 6-phosphate. Reaction R05339. No gene is listed for this step.
Step 3: D-Fructose 6-phosphate <=> D-Fructose 1,6-bisphosphate. ATP + D-Fructose 6-phosphate <=> ADP + D-Fructose 1,6-bisphosphate (R00756, EC 2.7.1.11). Catalysed by 6-phosphofructokinase 1: CMV30_17455; ATP-dependent phosphofructokinase / diphosphate-dependent phosphofructokinase: CMV30_09520.
Step 4: D-Fructose 1,6-bisphosphate <=> D-Glyceraldehyde 3-phosphate. D-Fructose 1,6-bisphosphate <=> Glycerone phosphate + D-Glyceraldehyde 3-phosphate (R01068, EC 4.1.2.13). Catalysed by fructose-bisphosphate aldolase, class II: CMV30_00830.

[Further reactions]
* N-Acetyl-L-citrulline => L-Citrulline. N-Acetyl-L-citrulline + H2O <=> Acetate + L-Citrulline (R09107, EC 3.5.1.16). Catalysed by acetylornithine deacetylase: CMV30_12025.
* L-Threonine => 2-Oxobutanoate. L-Threonine <=> 2-Oxobutanoate + Ammonia (R00996, EC 4.3.1.19). Catalysed by threonine dehydratase: CMV30_10375, CMV30_11870.
* L-Methionine => S-Adenosyl-L-methionine. Orthophosphate + Diphosphate + S-Adenosyl-L-methionine <=> ATP + L-Methionine + H2O (R00177, EC 2.5.1.6). Catalysed by S-adenosylmethionine synthetase: CMV30_16925.
* S-Adenosyl-L-homocysteine => S-Ribosyl-L-homocysteine. S-Adenosyl-L-homocysteine + H2O <=> S-Ribosyl-L-homocysteine + Adenine (R00194, EC 3.2.2.9). Catalysed by adenosylhomocysteine nucleosidase: CMV30_14365, CMV30_14370.
* O-Phospho-L-homoserine => L-Threonine. O-Phospho-L-homoserine + H2O <=> L-Threonine + Orthophosphate (R01466, EC 4.2.3.1). Catalysed by threonine synthase: CMV30_17745.
* Chorismate <=> Prephenate (R01715, EC 5.4.99.5). Catalysed by chorismate mutase / prephenate dehydratase: CMV30_01820.
* Prephenate => Phenylpyruvate. Prephenate <=> Phenylpyruvate + H2O + CO2 (R01373, EC 4.2.1.51). Catalysed by chorismate mutase / prephenate dehydratase: CMV30_01820.
* Phenylpyruvate => L-Phenylalanine. L-Phenylalanine + 2-Oxoglutarate <=> Phenylpyruvate + L-Glutamate (R00694, EC 2.6.1.1, 2.6.1.9). Catalysed by aspartate aminotransferase: CMV30_15515; histidinol-phosphate aminotransferase: hisC, CMV30_10795.
* 3-(4-Hydroxyphenyl)pyruvate => L-Tyrosine. L-Tyrosine + 2-Oxoglutarate <=> 3-(4-Hydroxyphenyl)pyruvate + L-Glutamate (R00734, EC 2.6.1.1, 2.6.1.9). Catalysed by aspartate aminotransferase: CMV30_15515; histidinol-phosphate aminotransferase: hisC, CMV30_10795.
* L-Arogenate => L-Phenylalanine. L-Arogenate <=> L-Phenylalanine + H2O + CO2 (R00691, EC 4.2.1.51). Catalysed by chorismate mutase / prephenate dehydratase: CMV30_01820.
* D-Ribose 5-phosphate => 5-Phospho-alpha-D-ribose 1-diphosphate. ATP + D-Ribose 5-phosphate <=> AMP + 5-Phospho-alpha-D-ribose 1-diphosphate (R01049, EC 2.7.6.1). Catalysed by ribose-phosphate pyrophosphokinase: CMV30_13080.
* Pyruvate => Oxaloacetate. ATP + Pyruvate + HCO3- <=> ADP + Orthophosphate + Oxaloacetate (R00344, EC 6.4.1.1). Catalysed by pyruvate carboxylase: CMV30_07995.
* 3-Methyl-2-oxobutanoic acid => alpha-Isopropylmalate. alpha-Isopropylmalate + CoA <=> Acetyl-CoA + 3-Methyl-2-oxobutanoic acid + H2O (R01213, EC 2.3.3.13). Catalysed by 2-isopropylmalate synthase: leuA (CMV30_14935), CMV30_17520.
* alpha-Isopropylmalate => (2R,3S)-3-Isopropylmalate. (2R,3S)-3-Isopropylmalate <=> alpha-Isopropylmalate (R10170, EC 4.2.1.33). Catalysed by 3-isopropylmalate/(R)-2-methylmalate dehydratase large subunit: leuC; 3-isopropylmalate/(R)-2-methylmalate dehydratase small subunit: leuD.
* (2R,3S)-3-Isopropylmalate => 4-Methyl-2-oxopentanoate. (2R,3S)-3-Isopropylmalate + NAD+ <=> 4-Methyl-2-oxopentanoate + CO2 + NADH + H+ (R10052, EC 1.1.1.85). Catalysed by 3-isopropylmalate dehydrogenase: leuB.
* L-Aspartate <=> Oxaloacetate. L-Aspartate + 2-Oxoglutarate <=> Oxaloacetate + L-Glutamate (R00355, EC 2.6.1.1). Catalysed by aspartate aminotransferase: CMV30_15515.
* L-Aspartate => L-Asparagine. ATP + L-Aspartate + L-Glutamine + H2O <=> AMP + Diphosphate + L-Asparagine + L-Glutamate (R00578, EC 6.3.5.4). Catalysed by asparagine synthase (glutamine-hydrolysing): asnB (CMV30_18130).
* L-Glutamate => L-Glutamine. ATP + L-Glutamate + Ammonia <=> ADP + Orthophosphate + L-Glutamine (R00253, EC 6.3.1.2). Catalysed by glutamine synthetase: CMV30_14255.
* Glycine <=> L-Serine. 5,10-Methylenetetrahydrofolate + Glycine + H2O <=> Tetrahydrofolate + L-Serine (R00945, EC 2.1.2.1). Catalysed by glycine hydroxymethyltransferase: CMV30_04035.
* L-Serine => Pyruvate. L-Serine <=> Pyruvate + Ammonia (R00220, EC 4.3.1.19). Catalysed by threonine dehydratase: CMV30_10375, CMV30_11870.
* (S)-1-Pyrroline-5-carboxylate => L-Proline. L-Proline + NAD+ <=> (S)-1-Pyrroline-5-carboxylate + NADH + H+ (R01248, EC 1.5.1.2). Catalysed by pyrroline-5-carboxylate reductase: CMV30_16355.
* O-Phospho-L-serine => L-Cysteine. O-Phospho-L-serine + Hydrogen sulfide <=> L-Cysteine + Orthophosphate (R07274, EC 2.5.1.47). Catalysed by cysteine synthase: cysK.
* L-Histidinol => L-Histidine. L-Histidinol + 2 NAD+ + H2O <=> L-Histidine + 2 NADH + 2 H+ (R01158, EC 1.1.1.23). Catalysed by histidinol dehydrogenase: hisD.
* L-Leucine <=> 4-Methyl-2-oxopentanoate. L-Leucine + 2-Oxoglutarate <=> 4-Methyl-2-oxopentanoate + L-Glutamate (R01090, EC 2.6.1.42). Catalysed by branched-chain amino acid aminotransferase: ilvE.

[Modules complete in this genome]
* Lysine biosynthesis, DAP aminotransferase pathway, aspartate => lysine (M00527)
* Valine/isoleucine biosynthesis, pyruvate => valine / 2-oxobutanoate => isoleucine (M00019)
* Cysteine biosynthesis, serine => cysteine (M00021)
* Tryptophan biosynthesis, chorismate => tryptophan (M00023)
* Ornithine biosynthesis, glutamate => ornithine (M00028)
* Citrate cycle, first carbon oxidation, oxaloacetate => 2-oxoglutarate (M00010)
* Glycolysis, core module involving three-carbon compounds (M00002)
* PRPP biosynthesis, ribose-5P => PRPP (M00005)
* Pentose phosphate pathway, non-oxidative phase, fructose-6P => ribose-5P (M00007)
* Proline biosynthesis, glutamate => proline (M00015)
* Methionine biosynthesis, aspartate => homoserine => methionine (M00017)
* Threonine biosynthesis, aspartate => homoserine => threonine (M00018)
* Isoleucine biosynthesis, threonine => 2-oxobutanoate => isoleucine (M00570)
* Leucine biosynthesis, 2-oxoisovalerate => 2-oxoisocaproate (M00432)
* Arginine biosynthesis, ornithine => arginine (M00844)
